Phospholipid Biosynthesis CL(14:1(9Z)/16:0/18:1(9Z)/20:0) (PW760329)

Organism: Escherichia coli
Category: Metabolic

Summary:
Phospholipids are membrane components in E. coli. The major phospholipids of E. coli are phosphatidylethanolamine, phosphatidylglycerol and cardiolipin. All phospholipids contain sn-glycerol-3-phosphate esterified with fatty acids at the sn-1 and sn-2 positions. The reaction starts from a glycerone phosphate (dihydroxyacetone phosphate) produced in glycolysis. The glycerone phosphate is transformed to a sn-glycerol 3-phosphate (glycerol 3 phosphate) by NADPH driven glycerol-3-phosphate dehydrogenase. Sn-glycerol 3-phosphate is transformed to a 1-acyl-sn-glycerol 3-phosphate(1-oleyl-2-lyso-phosphatidate , 1-palmitoylglycerol 3-phosphate , 1-stearoyl-sn-glycerol 3-phosphate). This can be achieve by a sn-glycerol-3-phosphate 1-0-acyltransferase that interacts either with a long-chain acyl-CoA or with an acyl-[acp]. The 1-acyl-sn-glycerol 3-phosphate is transformed into a 1,2-diacyl-sn-glycerol 3-phosphate through a 1-acylglycerol-3-phosphate O-acyltransferase. This compound is then converted into a CPD-diacylglycerol through a CTP (phosphatidate cytididyltransferase. CPD-diacylglycerol can be transformed either to a L-1-phosphatidylserine or a L-1-phosphatidylglycerol-phosphate through a phosphatidylserine synthase or a phosphatidylglycerophosphate synthase respectively. The L-1-phosphatidylserine transforms into L-1-phosphatidylethanolamine through a phosphatidylserine decarboxylase, o the other hand L-1-phosphatidylglycerol-phosphate gets transformed into a L-1-phosphatidyl-glycerol through a phosphatidylglycerophosphatase. These 2 products combines produce a cardiolipin and a ethanolamine. The L-1 phosphatidyl-glycerol can also interact with cardiolipin synthase resulting in a glycerol and a cardiolipin.

References:
PMID 26443744